Novobiocin biosynthesis - Stenotrophomonas sp. MYb57
KEGG pathway stem00401
Organism: Stenotrophomonas sp. MYb57 (Prokaryotes > Bacteria > other Gammaproteobacteria > Stenotrophomonas)
Projected from a reference pathway through KEGG orthologs, so not all of it need apply to this organism.
Class: Metabolism > Biosynthesis of other secondary metabolites

Reactions:
  L-Tyrosine <=> 3-(4-Hydroxyphenyl)pyruvate. L-Tyrosine + 2-Oxoglutarate <=> 3-(4-Hydroxyphenyl)pyruvate + L-Glutamate (R00734, EC 2.6.1.57, 2.6.1.9). Catalysed by histidinol-phosphate aminotransferase: CLM74_09895, CLM74_13735; aromatic-amino-acid transaminase: CLM74_00105.
  Prephenate => 3-(4-Hydroxyphenyl)pyruvate. Prephenate + NAD+ <=> 3-(4-Hydroxyphenyl)pyruvate + CO2 + NADH + H+ (R01728, EC 1.3.1.12). Catalysed by prephenate dehydrogenase: CLM74_09000.
